Transport, periplasmatic in Escherichia coli P0299438 9 (part 1 of 5)
Subsystem of AGORA2 Escherichia coli P0299438 9, a genome-scale metabolic model of Escherichia coli P0299438 9, version 2.01. It holds 1144 reactions.

1. 1,5-Diaminopentane diffusion extracellular to periplasm
   1,5-Diaminopentane [extracellular space] <-> 1,5-Diaminopentane [periplasm]

2. Lysine/Cadaverine antiporter, periplasmatic
   1,5-Diaminopentane [cytosol] + proton [periplasm] + L-lysine [periplasm] <-> 1,5-Diaminopentane [periplasm] + proton [cytosol] + L-lysine [cytosol]

3. L-lysine reversible transport via proton symport, periplasmatic
   proton [periplasm] + L-lysine [periplasm] <-> proton [cytosol] + L-lysine [cytosol]

4. L-lysine transport out via proton antiport (cytoplasm to extracellular), periplasmatic
   proton [periplasm] + L-lysine [cytosol] -> proton [cytosol] + L-lysine [periplasm]

5. L-lysine diffusion extracellular to periplasm
   L-lysine [extracellular space] <-> L-lysine [periplasm]

6. 1,5-Diaminopentane (cadaverine) export, periplasmatic
   1,5-Diaminopentane [cytosol] -> 1,5-Diaminopentane [periplasm]

7. 1-hydroxy S-ibuprofen-glucuronide diffusion extracellular to periplasm
   1-hydroxy S-ibuprofen-glucuronide [extracellular space] <-> 1-hydroxy S-ibuprofen-glucuronide [periplasm]

8. Glucuronate transport in via proton symport (in),1-hydroxy S-ibuprofen-glucuronide, periplasmatic
   1-hydroxy S-ibuprofen-glucuronide [periplasm] + proton [periplasm] -> 1-hydroxy S-ibuprofen-glucuronide [cytosol] + proton [cytosol]

9. beta-glucuronidase reaction product export,1-hydroxy S-ibuprofen, periplasmatic
   1-hydroxy S-ibuprofen [cytosol] -> 1-hydroxy S-ibuprofen [periplasm]

10. 1-hydroxy S-ibuprofen diffusion extracellular to periplasm
   1-hydroxy S-ibuprofen [extracellular space] <-> 1-hydroxy S-ibuprofen [periplasm]

11. 1-OH-midazolam-glucuronide diffusion extracellular to periplasm
   1-OH-midazolam-glucuronide [extracellular space] <-> 1-OH-midazolam-glucuronide [periplasm]

12. Glucuronate transport in via proton symport 1-OH-midazolam-glucuronide, periplasmatic
   1-OH-midazolam-glucuronide [periplasm] + proton [periplasm] -> 1-OH-midazolam-glucuronide [cytosol] + proton [cytosol]

13. beta-glucuronidase reaction product export 1-OH-midazolam, periplasmatic
   1-OH-midazolam [cytosol] -> 1-OH-midazolam [periplasm]

14. 1-OH-midazolam diffusion extracellular to periplasm
   1-OH-midazolam [extracellular space] <-> 1-OH-midazolam [periplasm]

15. 2-Dehydro-3-deoxy-D-gluconate diffusion extracellular to periplasm
   2-Dehydro-3-deoxy-D-gluconate [extracellular space] <-> 2-Dehydro-3-deoxy-D-gluconate [periplasm]

16. 2-dehydro-3-deoxy-D-gluconate transport via proton symport, reversible, periplasmatic
   2-Dehydro-3-deoxy-D-gluconate [periplasm] + proton [periplasm] <-> 2-Dehydro-3-deoxy-D-gluconate [cytosol] + proton [cytosol]

17. 2-Demethylmenaquinone 8 diffusion extracellular to periplasm
   2-Demethylmenaquinone 8 [extracellular space] <-> 2-Demethylmenaquinone 8 [periplasm]

18. 2-Demethylmenaquinone 8 uptake via ABC transporter, periplasmatic
   2-Demethylmenaquinone 8 [periplasm] + ATP [cytosol] + Water [cytosol] -> 2-Demethylmenaquinone 8 [cytosol] + ADP [cytosol] + proton [cytosol] + hydrogenphosphate [cytosol]

19. 2-hydroxy-atorvastatin-acyl-glucuronide diffusion extracellular to periplasm
   2-hydroxy-atorvastatin-acyl-glucuronide [extracellular space] <-> 2-hydroxy-atorvastatin-acyl-glucuronide [periplasm]

20. Glucuronate transport in via proton symport 2-hydroxy-atorvastatin-acyl-glucuronide, periplasmatic
   2-hydroxy-atorvastatin-acyl-glucuronide [periplasm] + proton [periplasm] -> 2-hydroxy-atorvastatin-acyl-glucuronide [cytosol] + proton [cytosol]

21. beta-glucuronidase reaction product export 2-hydroxy-atorvastatin-acid / ortho-hydroxy-atorvastatin acid, periplasmatic
   2-hydroxy-atorvastatin-acid / ortho-hydroxy-atorvastatin acid [cytosol] -> 2-hydroxy-atorvastatin-acid / ortho-hydroxy-atorvastatin acid [periplasm]

22. 2-hydroxy-atorvastatin-acid / ortho-hydroxy-atorvastatin acid diffusion extracellular to periplasm
   2-hydroxy-atorvastatin-acid / ortho-hydroxy-atorvastatin acid [extracellular space] <-> 2-hydroxy-atorvastatin-acid / ortho-hydroxy-atorvastatin acid [periplasm]

23. 2-hydroxy-atorvastatin-lactone-glucuronide diffusion extracellular to periplasm
   2-hydroxy-atorvastatin-lactone-glucuronide [extracellular space] <-> 2-hydroxy-atorvastatin-lactone-glucuronide [periplasm]

24. Glucuronate transport in via proton symport 2-hydroxy-atorvastatin-lactone-glucuronide, periplasmatic
   2-hydroxy-atorvastatin-lactone-glucuronide [periplasm] + proton [periplasm] -> 2-hydroxy-atorvastatin-lactone-glucuronide [cytosol] + proton [cytosol]

25. beta-glucuronidase reaction product export 2-hydroxy-atorvastatin-lactone / ortho-hydroxy-atorvastatin lactone, periplasmatic
   2-hydroxy-atorvastatin-lactone / ortho-hydroxy-atorvastatin lactone [cytosol] -> 2-hydroxy-atorvastatin-lactone / ortho-hydroxy-atorvastatin lactone [periplasm]

26. 2-hydroxy-atorvastatin-lactone / ortho-hydroxy-atorvastatin lactone diffusion extracellular to periplasm
   2-hydroxy-atorvastatin-lactone / ortho-hydroxy-atorvastatin lactone [extracellular space] <-> 2-hydroxy-atorvastatin-lactone / ortho-hydroxy-atorvastatin lactone [periplasm]

27. 2-hydroxy S-ibuprofen-glucuronide diffusion extracellular to periplasm
   2-hydroxy S-ibuprofen-glucuronide [extracellular space] <-> 2-hydroxy S-ibuprofen-glucuronide [periplasm]

28. Glucuronate transport in via proton symport (in),2-hydroxy S-ibuprofen-glucuronide, periplasmatic
   2-hydroxy S-ibuprofen-glucuronide [periplasm] + proton [periplasm] -> 2-hydroxy S-ibuprofen-glucuronide [cytosol] + proton [cytosol]

29. beta-glucuronidase reaction product export,2-hydroxy-S-ibuprofen, periplasmatic
   2-hydroxy-S-ibuprofen [cytosol] -> 2-hydroxy-S-ibuprofen [periplasm]

30. 2-hydroxy-S-ibuprofen diffusion extracellular to periplasm
   2-hydroxy-S-ibuprofen [extracellular space] <-> 2-hydroxy-S-ibuprofen [periplasm]

31. 2-Hydroxyphenylacetate diffusion extracellular to periplasm
   2-Hydroxyphenylacetate [extracellular space] <-> 2-Hydroxyphenylacetate [periplasm]

32. 2-Hydroxyphenylacetate transport in via proton symport reversible, periplasmatic
   2-Hydroxyphenylacetate [periplasm] + proton [periplasm] <-> 2-Hydroxyphenylacetate [cytosol] + proton [cytosol]

33. 2-Oxobutanoate diffusion extracellular to periplasm
   2-Oxobutanoate [extracellular space] <-> 2-Oxobutanoate [periplasm]

34. 2-Oxobutanoate transport via proton symport, reversible, periplasmatic
   2-Oxobutanoate [periplasm] + proton [periplasm] <-> 2-Oxobutanoate [cytosol] + proton [cytosol]

35. 2-Hydroxy Carbamazepine Glucuronide diffusion extracellular to periplasm
   2-Hydroxy Carbamazepine Glucuronide [extracellular space] <-> 2-Hydroxy Carbamazepine Glucuronide [periplasm]

36. Glucuronate transport in via proton symport 2-Hydroxy Carbamazepine Glucuronide, periplasmatic
   2-Hydroxy Carbamazepine Glucuronide [periplasm] + proton [periplasm] -> 2-Hydroxy Carbamazepine Glucuronide [cytosol] + proton [cytosol]

37. beta-glucuronidase reaction product export 2-Hydroxycarbamazepine, periplasmatic
   2-Hydroxycarbamazepine [cytosol] -> 2-Hydroxycarbamazepine [periplasm]

38. 2-Hydroxycarbamazepine diffusion extracellular to periplasm
   2-Hydroxycarbamazepine [extracellular space] <-> 2-Hydroxycarbamazepine [periplasm]

39. 2-Hydroxymetronidazole Glucuronide diffusion extracellular to periplasm
   2-Hydroxymetronidazole Glucuronide [extracellular space] <-> 2-Hydroxymetronidazole Glucuronide [periplasm]

40. Glucuronate transport in via proton symport 2-Hydroxymetronidazole Glucuronide, periplasmatic
   2-Hydroxymetronidazole Glucuronide [periplasm] + proton [periplasm] -> 2-Hydroxymetronidazole Glucuronide [cytosol] + proton [cytosol]

41. beta-glucuronidase reaction product export 2-Hydroxymetronidazole, periplasmatic
   2-Hydroxymetronidazole [cytosol] -> 2-Hydroxymetronidazole [periplasm]

42. 2-Hydroxymetronidazole diffusion extracellular to periplasm
   2-Hydroxymetronidazole [extracellular space] <-> 2-Hydroxymetronidazole [periplasm]

43. L-dopa diffusion extracellular to periplasm
   L-dopa [extracellular space] <-> L-dopa [periplasm]

44. L-Dopa/Dopamine antiport, periplasmatic
   L-dopa [periplasm] + Dopamine [cytosol] <-> L-dopa [cytosol] + Dopamine [periplasm]

45. Dopamine diffusion extracellular to periplasm
   Dopamine [extracellular space] <-> Dopamine [periplasm]

46. 3-hydroxy S-ibuprofen-glucuronide diffusion extracellular to periplasm
   3-hydroxy S-ibuprofen-glucuronide [extracellular space] <-> 3-hydroxy S-ibuprofen-glucuronide [periplasm]

47. Glucuronate transport in via proton symport (in),3-hydroxy S-ibuprofen-glucuronide, periplasmatic
   3-hydroxy S-ibuprofen-glucuronide [periplasm] + proton [periplasm] -> 3-hydroxy S-ibuprofen-glucuronide [cytosol] + proton [cytosol]

48. beta-glucuronidase reaction product export,3-hydroxy S-ibuprofen, periplasmatic
   3-hydroxy S-ibuprofen [cytosol] -> 3-hydroxy S-ibuprofen [periplasm]

49. 3-hydroxy S-ibuprofen diffusion extracellular to periplasm
   3-hydroxy S-ibuprofen [extracellular space] <-> 3-hydroxy S-ibuprofen [periplasm]

50. beta-glucuronidase reaction product export 3-methoxy-acetaminophen, periplasmatic
   3-methoxy-acetaminophen [cytosol] -> 3-methoxy-acetaminophen [periplasm]

51. 3-methoxy-acetaminophen diffusion extracellular to periplasm
   3-methoxy-acetaminophen [extracellular space] <-> 3-methoxy-acetaminophen [periplasm]

52. 3-Hydroxy Carbamazepine Glucuronide diffusion extracellular to periplasm
   3-Hydroxy Carbamazepine Glucuronide [extracellular space] <-> 3-Hydroxy Carbamazepine Glucuronide [periplasm]

53. Glucuronate transport in via proton symport 3-Hydroxy Carbamazepine Glucuronide, periplasmatic
   3-Hydroxy Carbamazepine Glucuronide [periplasm] + proton [periplasm] -> 3-Hydroxy Carbamazepine Glucuronide [cytosol] + proton [cytosol]

54. beta-glucuronidase reaction product export 3-Hydroxycarbamazepine, periplasmatic
   3-Hydroxycarbamazepine [cytosol] -> 3-Hydroxycarbamazepine [periplasm]

55. 3-Hydroxycarbamazepine diffusion extracellular to periplasm
   3-Hydroxycarbamazepine [extracellular space] <-> 3-Hydroxycarbamazepine [periplasm]

56. 3-Hydroxydesloratadine Glucuronide diffusion extracellular to periplasm
   3-Hydroxydesloratadine Glucuronide [extracellular space] <-> 3-Hydroxydesloratadine Glucuronide [periplasm]

57. Glucuronate transport in via proton symport 3-Hydroxydesloratadine Glucuronide, periplasmatic
   3-Hydroxydesloratadine Glucuronide [periplasm] + proton [periplasm] -> 3-Hydroxydesloratadine Glucuronide [cytosol] + proton [cytosol]

58. beta-glucuronidase reaction product export 3-Hydroxydesloratadine, periplasmatic
   3-Hydroxydesloratadine [cytosol] -> 3-Hydroxydesloratadine [periplasm]

59. 3-Hydroxydesloratadine diffusion extracellular to periplasm
   3-Hydroxydesloratadine [extracellular space] <-> 3-Hydroxydesloratadine [periplasm]

60. 3-Hydroxy N-Desethylamiodarone Glucuronide (3-Hydroxy_MDEA_Glc) (M15) diffusion extracellular to periplasm
   3-Hydroxy N-Desethylamiodarone Glucuronide (3-Hydroxy_MDEA_Glc) (M15) [extracellular space] <-> 3-Hydroxy N-Desethylamiodarone Glucuronide (3-Hydroxy_MDEA_Glc) (M15) [periplasm]

61. Glucuronate transport in via proton symport 3-Hydroxy N-Desethylamiodarone Glucuronide (3-Hydroxy_MDEA_Glc) (M15), periplasmatic
   3-Hydroxy N-Desethylamiodarone Glucuronide (3-Hydroxy_MDEA_Glc) (M15) [periplasm] + proton [periplasm] -> 3-Hydroxy N-Desethylamiodarone Glucuronide (3-Hydroxy_MDEA_Glc) (M15) [cytosol] + proton [cytosol]

62. beta-glucuronidase reaction product export 3-Hydroxy N-Desethylamiodarone (3-Hydroxy_MDEA) (M8), periplasmatic
   3-Hydroxy N-Desethylamiodarone (3-Hydroxy_MDEA) (M8) [cytosol] -> 3-Hydroxy N-Desethylamiodarone (3-Hydroxy_MDEA) (M8) [periplasm]

63. 3-Hydroxy N-Desethylamiodarone (3-Hydroxy_MDEA) (M8) diffusion extracellular to periplasm
   3-Hydroxy N-Desethylamiodarone (3-Hydroxy_MDEA) (M8) [extracellular space] <-> 3-Hydroxy N-Desethylamiodarone (3-Hydroxy_MDEA) (M8) [periplasm]

64. 3-Hydroxymorphinan O-Glucuronide diffusion extracellular to periplasm
   3-Hydroxymorphinan O-Glucuronide [extracellular space] <-> 3-Hydroxymorphinan O-Glucuronide [periplasm]

65. Glucuronate transport in via proton symport 3-Hydroxymorphinan O-Glucuronide, periplasmatic
   3-Hydroxymorphinan O-Glucuronide [periplasm] + proton [periplasm] -> 3-Hydroxymorphinan O-Glucuronide [cytosol] + proton [cytosol]

66. beta-glucuronidase reaction product export 3-Hydroxymorphinan, periplasmatic
   3-Hydroxymorphinan [cytosol] -> 3-Hydroxymorphinan [periplasm]

67. 3-Hydroxymorphinan diffusion extracellular to periplasm
   3-Hydroxymorphinan [extracellular space] <-> 3-Hydroxymorphinan [periplasm]

68. 4-Aminobutanoate diffusion extracellular to periplasm
   4-Aminobutanoate [extracellular space] <-> 4-Aminobutanoate [periplasm]

69. 4-aminobutyrate reversible transport in via proton symport, irreversible, periplasmatic
   4-Aminobutanoate [periplasm] + proton [periplasm] -> 4-Aminobutanoate [cytosol] + proton [cytosol]

70. 4-aminobutyrate/glutamate antiport, periplasmatic
   4-Aminobutanoate [cytosol] + L-glutamate [periplasm] <-> 4-Aminobutanoate [periplasm] + L-glutamate [cytosol]

71. 4-Aminobenzoate diffusion extracellular to periplasm
   4-Aminobenzoate [extracellular space] <-> 4-Aminobenzoate [periplasm]

72. 4-aminobenzoic acid transport via proton symport, periplasmatic
   4-Aminobenzoate [periplasm] + proton [periplasm] -> 4-Aminobenzoate [cytosol] + proton [cytosol]

73. 4-Dehydroxytempol 1-O-Glucuronide diffusion extracellular to periplasm
   4-Dehydroxytempol 1-O-Glucuronide [extracellular space] <-> 4-Dehydroxytempol 1-O-Glucuronide [periplasm]

74. Glucuronate transport in via proton symport 4-Dehydroxytempol 1-O-Glucuronide, periplasmatic
   4-Dehydroxytempol 1-O-Glucuronide [periplasm] + proton [periplasm] -> 4-Dehydroxytempol 1-O-Glucuronide [cytosol] + proton [cytosol]

75. beta-glucuronidase reaction product export 4-Dehydroxytempol, periplasmatic
   4-Dehydroxytempol [cytosol] -> 4-Dehydroxytempol [periplasm]

76. 4-Dehydroxytempol diffusion extracellular to periplasm
   4-Dehydroxytempol [extracellular space] <-> 4-Dehydroxytempol [periplasm]

77. 4-OH-midazolam-glucuronide diffusion extracellular to periplasm
   4-OH-midazolam-glucuronide [extracellular space] <-> 4-OH-midazolam-glucuronide [periplasm]

78. Glucuronate transport in via proton symport 4-OH-midazolam-glucuronide, periplasmatic
   4-OH-midazolam-glucuronide [periplasm] + proton [periplasm] -> 4-OH-midazolam-glucuronide [cytosol] + proton [cytosol]

79. beta-glucuronidase reaction product export 4-OH-midazolam, periplasmatic
   4-OH-midazolam [cytosol] -> 4-OH-midazolam [periplasm]

80. 4-OH-midazolam diffusion extracellular to periplasm
   4-OH-midazolam [extracellular space] <-> 4-OH-midazolam [periplasm]

81. 4-Hydroxydiclofenac Glucuronide diffusion extracellular to periplasm
   4-Hydroxydiclofenac Glucuronide [extracellular space] <-> 4-Hydroxydiclofenac Glucuronide [periplasm]

82. Glucuronate transport in via proton symport 4-Hydroxydiclofenac Glucuronide, periplasmatic
   4-Hydroxydiclofenac Glucuronide [periplasm] + proton [periplasm] -> 4-Hydroxydiclofenac Glucuronide [cytosol] + proton [cytosol]

83. beta-glucuronidase reaction product export 4-Hydroxydiclofenac, periplasmatic
   4-Hydroxydiclofenac [cytosol] -> 4-Hydroxydiclofenac [periplasm]

84. 4-Hydroxydiclofenac diffusion extracellular to periplasm
   4-Hydroxydiclofenac [extracellular space] <-> 4-Hydroxydiclofenac [periplasm]

85. 4-Hydroxybenzyl Ketoprofen Glucuronide diffusion extracellular to periplasm
   4-Hydroxybenzyl Ketoprofen Glucuronide [extracellular space] <-> 4-Hydroxybenzyl Ketoprofen Glucuronide [periplasm]

86. Glucuronate transport in via proton symport 4-Hydroxybenzyl Ketoprofen Glucuronide, periplasmatic
   4-Hydroxybenzyl Ketoprofen Glucuronide [periplasm] + proton [periplasm] -> 4-Hydroxybenzyl Ketoprofen Glucuronide [cytosol] + proton [cytosol]

87. beta-glucuronidase reaction product export 4-Hydroxybenzyl Ketoprofen, periplasmatic
   4-Hydroxybenzyl Ketoprofen [cytosol] -> 4-Hydroxybenzyl Ketoprofen [periplasm]

88. 4-Hydroxybenzyl Ketoprofen diffusion extracellular to periplasm
   4-Hydroxybenzyl Ketoprofen [extracellular space] <-> 4-Hydroxybenzyl Ketoprofen [periplasm]

89. 4-Hydroxy Levamisole Glucuronide diffusion extracellular to periplasm
   4-Hydroxy Levamisole Glucuronide [extracellular space] <-> 4-Hydroxy Levamisole Glucuronide [periplasm]

90. Glucuronate transport in via proton symport 4-Hydroxy Levamisole Glucuronide, periplasmatic
   4-Hydroxy Levamisole Glucuronide [periplasm] + proton [periplasm] -> 4-Hydroxy Levamisole Glucuronide [cytosol] + proton [cytosol]

91. beta-glucuronidase reaction product export 4-Hydroxy Levamisole (M1), periplasmatic
   4-Hydroxy Levamisole (M1) [cytosol] -> 4-Hydroxy Levamisole (M1) [periplasm]

92. 4-Hydroxy Levamisole (M1) diffusion extracellular to periplasm
   4-Hydroxy Levamisole (M1) [extracellular space] <-> 4-Hydroxy Levamisole (M1) [periplasm]

93. 4-Hydroxymethamphetamine Glucuronide diffusion extracellular to periplasm
   4-Hydroxymethamphetamine Glucuronide [extracellular space] <-> 4-Hydroxymethamphetamine Glucuronide [periplasm]

94. Glucuronate transport in via proton symport 4-Hydroxymethamphetamine Glucuronide, periplasmatic
   4-Hydroxymethamphetamine Glucuronide [periplasm] + proton [periplasm] -> 4-Hydroxymethamphetamine Glucuronide [cytosol] + proton [cytosol]

95. beta-glucuronidase reaction product export 4-Hydroxymethamphetamine, periplasmatic
   4-Hydroxymethamphetamine [cytosol] -> 4-Hydroxymethamphetamine [periplasm]

96. 4-Hydroxymethamphetamine diffusion extracellular to periplasm
   4-Hydroxymethamphetamine [extracellular space] <-> 4-Hydroxymethamphetamine [periplasm]

97. 4-Hydroxypropranolol Glucuronide diffusion extracellular to periplasm
   4-Hydroxypropranolol Glucuronide [extracellular space] <-> 4-Hydroxypropranolol Glucuronide [periplasm]

98. Glucuronate transport in via proton symport 4-Hydroxypropranolol Glucuronide, periplasmatic
   4-Hydroxypropranolol Glucuronide [periplasm] + proton [periplasm] -> 4-Hydroxypropranolol Glucuronide [cytosol] + proton [cytosol]

99. beta-glucuronidase reaction product export 4-Hydroxypropanolol, periplasmatic
   4-Hydroxypropanolol [cytosol] -> 4-Hydroxypropanolol [periplasm]

100. 4-Hydroxypropanolol diffusion extracellular to periplasm
   4-Hydroxypropanolol [extracellular space] <-> 4-Hydroxypropanolol [periplasm]

101. 4-Hydroxy Triazolam Glucuronide diffusion extracellular to periplasm
   4-Hydroxy Triazolam Glucuronide [extracellular space] <-> 4-Hydroxy Triazolam Glucuronide [periplasm]

102. Glucuronate transport in via proton symport 4-Hydroxy Triazolam Glucuronide, periplasmatic
   4-Hydroxy Triazolam Glucuronide [periplasm] + proton [periplasm] -> 4-Hydroxy Triazolam Glucuronide [cytosol] + proton [cytosol]

103. beta-glucuronidase reaction product export 4-Hydroxytriazolam, periplasmatic
   4-Hydroxytriazolam [cytosol] -> 4-Hydroxytriazolam [periplasm]

104. 4-Hydroxytriazolam diffusion extracellular to periplasm
   4-Hydroxytriazolam [extracellular space] <-> 4-Hydroxytriazolam [periplasm]

105. 4-Hydroxyvoriconazole Glucuronide diffusion extracellular to periplasm
   4-Hydroxyvoriconazole Glucuronide [extracellular space] <-> 4-Hydroxyvoriconazole Glucuronide [periplasm]

106. Glucuronate transport in via proton symport 4-Hydroxyvoriconazole Glucuronide, periplasmatic
   4-Hydroxyvoriconazole Glucuronide [periplasm] + proton [periplasm] -> 4-Hydroxyvoriconazole Glucuronide [cytosol] + proton [cytosol]

107. beta-glucuronidase reaction product export 4-Hydroxyvoriconazole, periplasmatic
   4-Hydroxyvoriconazole [cytosol] -> 4-Hydroxyvoriconazole [periplasm]

108. 4-Hydroxyvoriconazole diffusion extracellular to periplasm
   4-Hydroxyvoriconazole [extracellular space] <-> 4-Hydroxyvoriconazole [periplasm]

109. 5-aminosalicylic acid (Mesalamine) diffusion extracellular to periplasm
   5-Aminosalicylic Acid (Mesalamine) [extracellular space] <-> 5-Aminosalicylic Acid (Mesalamine) [periplasm]

110. 5-aminosalicylic acid permease, periplasmatic
   5-Aminosalicylic Acid (Mesalamine) [periplasm] <-> 5-Aminosalicylic Acid (Mesalamine) [cytosol]

111. 5-Fluorouracil diffusion extracellular to periplasm
   5-Fluorouracil [extracellular space] <-> 5-Fluorouracil [periplasm]

112. 5-Fluorouracil transport via Faciliated Diffusion, periplasmatic
   5-Fluorouracil [periplasm] <-> 5-Fluorouracil [cytosol]

113. 5-Methyltetrahydrofolate diffusion extracellular to periplasm
   5-Methyltetrahydrofolate [extracellular space] <-> 5-Methyltetrahydrofolate [periplasm]

114. 5-hydroxy-fluvastatin-glucuronide diffusion extracellular to periplasm
   5-hydroxy-fluvastatin-glucuronide [extracellular space] <-> 5-hydroxy-fluvastatin-glucuronide [periplasm]

115. Glucuronate transport in via proton symport 5-hydroxy-fluvastatin-glucuronide, periplasmatic
   5-hydroxy-fluvastatin-glucuronide [periplasm] + proton [periplasm] -> 5-hydroxy-fluvastatin-glucuronide [cytosol] + proton [cytosol]

116. beta-glucuronidase reaction product export 5-hydroxy-fluvastatin, periplasmatic
   5-hydroxy-fluvastatin [cytosol] -> 5-hydroxy-fluvastatin [periplasm]

117. 5-hydroxy-fluvastatin diffusion extracellular to periplasm
   5-hydroxy-fluvastatin [extracellular space] <-> 5-hydroxy-fluvastatin [periplasm]

118. 5-Hydroxy-Sulfapyridine-O-Glucuronide diffusion extracellular to periplasm
   5-Hydroxy-Sulfapyridine-O-Glucuronide [extracellular space] <-> 5-Hydroxy-Sulfapyridine-O-Glucuronide [periplasm]

119. Glucuronate transport in via proton symport 5-Hydroxy-Sulfapyridine-O-Glucuronide, periplasmatic
   5-Hydroxy-Sulfapyridine-O-Glucuronide [periplasm] + proton [periplasm] -> 5-Hydroxy-Sulfapyridine-O-Glucuronide [cytosol] + proton [cytosol]

120. beta-glucuronidase reaction product export 5-Hydroxy-Sulfapyridine, periplasmatic
   5-Hydroxy-Sulfapyridine [cytosol] -> 5-Hydroxy-Sulfapyridine [periplasm]

121. 5-Hydroxy-Sulfapyridine diffusion extracellular to periplasm
   5-Hydroxy-Sulfapyridine [extracellular space] <-> 5-Hydroxy-Sulfapyridine [periplasm]

122. 6-beta-OH-gliclazide-glucuronide diffusion extracellular to periplasm
   6-beta-OH-gliclazide-glucuronide [extracellular space] <-> 6-beta-OH-gliclazide-glucuronide [periplasm]

123. Glucuronate transport in via proton symport 6-beta-OH-gliclazide-glucuronide, periplasmatic
   6-beta-OH-gliclazide-glucuronide [periplasm] + proton [periplasm] -> 6-beta-OH-gliclazide-glucuronide [cytosol] + proton [cytosol]

124. beta-glucuronidase reaction product export 6-beta-OH-gliclazide, periplasmatic
   6-beta-OH-gliclazide [cytosol] -> 6-beta-OH-gliclazide [periplasm]

125. 6-beta-OH-gliclazide diffusion extracellular to periplasm
   6-beta-OH-gliclazide [extracellular space] <-> 6-beta-OH-gliclazide [periplasm]

126. 6-hydroxy-fluvastatin-glucuronide diffusion extracellular to periplasm
   6-hydroxy-fluvastatin-glucuronide [extracellular space] <-> 6-hydroxy-fluvastatin-glucuronide [periplasm]

127. Glucuronate transport in via proton symport 6-hydroxy-fluvastatin-glucuronide, periplasmatic
   6-hydroxy-fluvastatin-glucuronide [periplasm] + proton [periplasm] -> 6-hydroxy-fluvastatin-glucuronide [cytosol] + proton [cytosol]

128. beta-glucuronidase reaction product export 6-hydroxy-fluvastatin, periplasmatic
   6-hydroxy-fluvastatin [cytosol] -> 6-hydroxy-fluvastatin [periplasm]

129. 6-hydroxy-fluvastatin diffusion extracellular to periplasm
   6-hydroxy-fluvastatin [extracellular space] <-> 6-hydroxy-fluvastatin [periplasm]

130. 7-Aminoclonazepam diffusion extracellular to periplasm
   7-Aminoclonazepam [extracellular space] <-> 7-Aminoclonazepam [periplasm]

131. 7-beta-OH-gliclazide-glucuronide diffusion extracellular to periplasm
   7-beta-OH-gliclazide-glucuronide [extracellular space] <-> 7-beta-OH-gliclazide-glucuronide [periplasm]

132. Glucuronate transport in via proton symport (in),7-beta-OH-gliclazide-glucuronide, periplasmatic
   7-beta-OH-gliclazide-glucuronide [periplasm] + proton [periplasm] -> 7-beta-OH-gliclazide-glucuronide [cytosol] + proton [cytosol]

133. beta-glucuronidase reaction product export,7-beta-OH-gliclazide, periplasmatic
   7-beta-OH-gliclazide [cytosol] -> 7-beta-OH-gliclazide [periplasm]

134. 7-beta-OH-gliclazide diffusion extracellular to periplasm
   7-beta-OH-gliclazide [extracellular space] <-> 7-beta-OH-gliclazide [periplasm]

135. 7-Dehydrochenodeoxycholate diffusion extracellular to periplasm
   7-Dehydrochenodeoxycholate [extracellular space] <-> 7-Dehydrochenodeoxycholate [periplasm]

136. 3alpha,12alpha-Dihydroxy-7-oxo-5beta-cholanate diffusion extracellular to periplasm
   3alpha,12alpha-Dihydroxy-7-oxo-5beta-cholanate [extracellular space] <-> 3alpha,12alpha-Dihydroxy-7-oxo-5beta-cholanate [periplasm]

137. Bile acid transport, 7-Dehydrocholate, periplasmatic
   3alpha,12alpha-Dihydroxy-7-oxo-5beta-cholanate [periplasm] + proton [periplasm] <-> 3alpha,12alpha-Dihydroxy-7-oxo-5beta-cholanate [cytosol] + proton [cytosol]

138. 7-hydroxy-Efavirenz Glucuronide diffusion extracellular to periplasm
   7-hydroxy-Efavirenz Glucuronide [extracellular space] <-> 7-hydroxy-Efavirenz Glucuronide [periplasm]

139. Glucuronate transport in via proton symport 7-hydroxy-Efavirenz Glucuronide, periplasmatic
   7-hydroxy-Efavirenz Glucuronide [periplasm] + proton [periplasm] -> 7-hydroxy-Efavirenz Glucuronide [cytosol] + proton [cytosol]

140. beta-glucuronidase reaction product export 7-hydroxy-Efavirenz, periplasmatic
   7-hydroxy-Efavirenz [cytosol] -> 7-hydroxy-Efavirenz [periplasm]

141. 7-hydroxy-Efavirenz diffusion extracellular to periplasm
   7-hydroxy-Efavirenz [extracellular space] <-> 7-hydroxy-Efavirenz [periplasm]

142. 8,14-Dihydroxyefavirenz Glucuronide diffusion extracellular to periplasm
   8,14-Dihydroxyefavirenz Glucuronide [extracellular space] <-> 8,14-Dihydroxyefavirenz Glucuronide [periplasm]

143. Glucuronate transport in via proton symport 8 14-Dihydroxyefavirenz Glucuronide, periplasmatic
   8,14-Dihydroxyefavirenz Glucuronide [periplasm] + proton [periplasm] -> 8,14-Dihydroxyefavirenz Glucuronide [cytosol] + proton [cytosol]

144. beta-glucuronidase reaction product export 8 14-Dihydroxyefavirenz, periplasmatic
   8,14-Dihydroxyefavirenz [cytosol] -> 8,14-Dihydroxyefavirenz [periplasm]

145. 8,14-Dihydroxyefavirenz diffusion extracellular to periplasm
   8,14-Dihydroxyefavirenz [extracellular space] <-> 8,14-Dihydroxyefavirenz [periplasm]

146. 8-hydroxy-Efavirenz Glucuronide diffusion extracellular to periplasm
   8-hydroxy-Efavirenz Glucuronide [extracellular space] <-> 8-hydroxy-Efavirenz Glucuronide [periplasm]

147. Glucuronate transport in via proton symport 8-hydroxy-Efavirenz Glucuronide, periplasmatic
   8-hydroxy-Efavirenz Glucuronide [periplasm] + proton [periplasm] -> 8-hydroxy-Efavirenz Glucuronide [cytosol] + proton [cytosol]

148. beta-glucuronidase reaction product export 8-hydroxy-Efavirenz, periplasmatic
   8-hydroxy-Efavirenz [cytosol] -> 8-hydroxy-Efavirenz [periplasm]

149. 8-hydroxy-Efavirenz diffusion extracellular to periplasm
   8-hydroxy-Efavirenz [extracellular space] <-> 8-hydroxy-Efavirenz [periplasm]

150. N-Acetyl-5-Aminosalicylic Acid permease, periplasmatic
   N-Acetyl-5-Aminosalicylic Acid [cytosol] <-> N-Acetyl-5-Aminosalicylic Acid [periplasm]

151. N-Acetyl-5-Aminosalicylic Acid diffusion extracellular to periplasm
   N-Acetyl-5-Aminosalicylic Acid [extracellular space] <-> N-Acetyl-5-Aminosalicylic Acid [periplasm]

152. acetoacetate diffusion extracellular to periplasm
   Acetoacetate [extracellular space] <-> Acetoacetate [periplasm]

153. Acetoacetate Transport via Proton Symport, periplasmatic
   Acetoacetate [periplasm] + proton [periplasm] <-> Acetoacetate [cytosol] + proton [cytosol]

154. acetaldehyde diffusion extracellular to periplasm
   Acetaldehyde [extracellular space] <-> Acetaldehyde [periplasm]

155. Acetaldehyde Reversible Transport, periplasmatic
   Acetaldehyde [periplasm] <-> Acetaldehyde [cytosol]

156. N-acetyl-D-glucosamine diffusion extracellular to periplasm
   N-acetyl-D-glucosamine [extracellular space] <-> N-acetyl-D-glucosamine [periplasm]

157. N-Acetyl-D-glucosamine transport via PEP:Pyr PTS, periplasmatic
   N-acetyl-D-glucosamine [periplasm] + Phosphoenolpyruvate [cytosol] -> N-acetyl-D-glucosamine 6-phosphate(2-) [cytosol] + Pyruvate [cytosol]

158. N-Acetylisoniazid permease, periplasmatic
   N-Acetylisoniazid [cytosol] <-> N-Acetylisoniazid [periplasm]

159. N-Acetylisoniazid diffusion extracellular to periplasm
   N-Acetylisoniazid [extracellular space] <-> N-Acetylisoniazid [periplasm]

160. Acetaminophen glucuronide diffusion extracellular to periplasm
   Acetaminophen glucuronide [extracellular space] <-> Acetaminophen glucuronide [periplasm]

161. Glucuronate transport in via proton symport Acetaminophen glucuronide, periplasmatic
   Acetaminophen glucuronide [periplasm] + proton [periplasm] -> Acetaminophen glucuronide [cytosol] + proton [cytosol]

162. Acetaminophen Glucuronide diffusion extracellular to periplasm
   Acetaminophen Glucuronide [extracellular space] <-> Acetaminophen Glucuronide [periplasm]

163. Glucuronate transport in via proton symport Acetaminophen Glucuronide, periplasmatic
   Acetaminophen Glucuronide [periplasm] + proton [periplasm] -> Acetaminophen Glucuronide [cytosol] + proton [cytosol]

164. beta-glucuronidase reaction product export Acetaminophen, periplasmatic
   acetaminophen/ paracetamol [cytosol] -> acetaminophen/ paracetamol [periplasm]

165. acetaminophen/ paracetamol diffusion extracellular to periplasm
   acetaminophen/ paracetamol [extracellular space] <-> acetaminophen/ paracetamol [periplasm]

166. Acetyl 4-Aminobenzoylglycine Glucuronide diffusion extracellular to periplasm
   Acetyl 4-Aminobenzoylglycine Glucuronide [extracellular space] <-> Acetyl 4-Aminobenzoylglycine Glucuronide [periplasm]

167. Glucuronate transport in via proton symport Acetyl 4-Aminobenzoylglycine Glucuronide, periplasmatic
   Acetyl 4-Aminobenzoylglycine Glucuronide [periplasm] + proton [periplasm] -> Acetyl 4-Aminobenzoylglycine Glucuronide [cytosol] + proton [cytosol]

168. beta-glucuronidase reaction product export Acetyl 4-Aminobenzoylglycine, periplasmatic
   Acetyl 4-Aminobenzoylglycine [cytosol] -> Acetyl 4-Aminobenzoylglycine [periplasm]

169. Acetyl 4-Aminobenzoylglycine diffusion extracellular to periplasm
   Acetyl 4-Aminobenzoylglycine [extracellular space] <-> Acetyl 4-Aminobenzoylglycine [periplasm]

170. acetate diffusion extracellular to periplasm
   Acetate [extracellular space] <-> Acetate [periplasm]

171. acetate transporter, periplasmatic
   Acetate [periplasm] <-> Acetate [cytosol]

172. Adenosine diffusion extracellular to periplasm
   Adenosine [extracellular space] <-> Adenosine [periplasm]

173. Adenosine Transport Cnt3, periplasmatic
   Adenosine [periplasm] + proton [periplasm] <-> Adenosine [cytosol] + proton [cytosol]

174. Adenosylcobalamin diffusion extracellular to periplasm
   Adenosylcobalamin [extracellular space] <-> Adenosylcobalamin [periplasm]

175. Adenosylcobalamin transport via ABC system, periplasmatic
   Adenosylcobalamin [periplasm] + ATP [cytosol] + Water [cytosol] -> Adenosylcobalamin [cytosol] + ADP [cytosol] + proton [cytosol] + hydrogenphosphate [cytosol]

176. Release of B12 by SIMPle Diffusion, periplasmatic
   Adenosylcobalamin [cytosol] -> Adenosylcobalamin [periplasm]

177. 2-Oxoglutarate diffusion extracellular to periplasm
   2-Oxoglutarate [extracellular space] <-> 2-Oxoglutarate [periplasm]

178. 2-oxoglutarate reversible transport via symport, periplasmatic
   2-Oxoglutarate [periplasm] + proton [periplasm] <-> 2-Oxoglutarate [cytosol] + proton [cytosol]

179. L-alanyl-L-aspartate diffusion extracellular to periplasm
   L-alanyl-L-aspartate [extracellular space] <-> L-alanyl-L-aspartate [periplasm]

180. L-alanyl-L-aspartate transport via ABC system, periplasmatic
   L-alanyl-L-aspartate [periplasm] + ATP [cytosol] + Water [cytosol] -> ADP [cytosol] + L-alanyl-L-aspartate [cytosol] + proton [cytosol] + hydrogenphosphate [cytosol]

181. L-alanyl-L-glutamine diffusion extracellular to periplasm
   L-alanyl-L-glutamine [extracellular space] <-> L-alanyl-L-glutamine [periplasm]

182. L-alanyl-L-glutamine transport via ABC system, periplasmatic
   L-alanyl-L-glutamine [periplasm] + ATP [cytosol] + Water [cytosol] -> ADP [cytosol] + L-alanyl-L-glutamine [cytosol] + proton [cytosol] + hydrogenphosphate [cytosol]

183. L-alanyl-L-glutamate diffusion extracellular to periplasm
   L-alanyl-L-glutamate [extracellular space] <-> L-alanyl-L-glutamate [periplasm]

184. L-alanyl-L-glutamate transport via ABC system, periplasmatic
   L-alanyl-L-glutamate [periplasm] + ATP [cytosol] + Water [cytosol] -> ADP [cytosol] + L-alanyl-L-glutamate [cytosol] + proton [cytosol] + hydrogenphosphate [cytosol]

185. L-alanylglycine diffusion extracellular to periplasm
   L-alanylglycine [extracellular space] <-> L-alanylglycine [periplasm]

186. L-alanylglycine transport via ABC system, periplasmatic
   L-alanylglycine [periplasm] + ATP [cytosol] + Water [cytosol] -> ADP [cytosol] + L-alanylglycine [cytosol] + proton [cytosol] + hydrogenphosphate [cytosol]

187. L-alanyl-L-histidine diffusion extracellular to periplasm
   L-alanyl-L-histidine [extracellular space] <-> L-alanyl-L-histidine [periplasm]

188. L-alanyl-L-histidine transport via ABC system, periplasmatic
   L-alanyl-L-histidine [periplasm] + ATP [cytosol] + Water [cytosol] -> ADP [cytosol] + L-alanyl-L-histidine [cytosol] + proton [cytosol] + hydrogenphosphate [cytosol]

189. L-alanyl-L-leucine diffusion extracellular to periplasm
   L-alanyl-L-leucine [extracellular space] <-> L-alanyl-L-leucine [periplasm]

190. L-alanyl-L-leucine transport via ABC system, periplasmatic
   L-alanyl-L-leucine [periplasm] + ATP [cytosol] + Water [cytosol] -> ADP [cytosol] + L-alanyl-L-leucine [cytosol] + proton [cytosol] + hydrogenphosphate [cytosol]

191. L-alanyl-L-threonine diffusion extracellular to periplasm
   L-alanyl-L-threonine [extracellular space] <-> L-alanyl-L-threonine [periplasm]

192. L-alanyl-L-threonine transport via ABC system, periplasmatic
   L-alanyl-L-threonine [periplasm] + ATP [cytosol] + Water [cytosol] -> ADP [cytosol] + L-alanyl-L-threonine [cytosol] + proton [cytosol] + hydrogenphosphate [cytosol]

193. D-alanine diffusion extracellular to periplasm
   D-alanine [extracellular space] <-> D-alanine [periplasm]

194. D-Alanine Transport via Proton Symport, periplasmatic
   D-alanine [periplasm] + proton [periplasm] <-> D-alanine [cytosol] + proton [cytosol]

195. L-alanine diffusion extracellular to periplasm
   L-alanine [extracellular space] <-> L-alanine [periplasm]

196. Transport of Alanine via Pat4, periplasmatic
   L-alanine [periplasm] <-> L-alanine [cytosol]

197. L-alanine transport in via proton symport, periplasmatic
   L-alanine [periplasm] + proton [periplasm] -> L-alanine [cytosol] + proton [cytosol]

198. Allantoin diffusion extracellular to periplasm
   Allantoin [extracellular space] <-> Allantoin [periplasm]

199. Allatoin transport in via proton symport, periplasmatic
   Allantoin [periplasm] + proton [periplasm] <-> Allantoin [cytosol] + proton [cytosol]

200. 4-Hydroxyalprazolam Glucuronide diffusion extracellular to periplasm
   4-Hydroxyalprazolam Glucuronide [extracellular space] <-> 4-Hydroxyalprazolam Glucuronide [periplasm]

201. Glucuronate transport in via proton symport 4-Hydroxyalprazolam Glucuronide, periplasmatic
   4-Hydroxyalprazolam Glucuronide [periplasm] + proton [periplasm] -> 4-Hydroxyalprazolam Glucuronide [cytosol] + proton [cytosol]

202. beta-glucuronidase reaction product export 4-Hydroxyalprazolam, periplasmatic
   4-Hydroxyalprazolam [cytosol] -> 4-Hydroxyalprazolam [periplasm]

203. 4-Hydroxyalprazolam diffusion extracellular to periplasm
   4-Hydroxyalprazolam [extracellular space] <-> 4-Hydroxyalprazolam [periplasm]

204. Alpha-Hydroxyalprazolam Glucuronide diffusion extracellular to periplasm
   Alpha-Hydroxyalprazolam Glucuronide [extracellular space] <-> Alpha-Hydroxyalprazolam Glucuronide [periplasm]

205. Glucuronate transport in via proton symport Alpha-Hydroxyalprazolam Glucuronide, periplasmatic
   Alpha-Hydroxyalprazolam Glucuronide [periplasm] + proton [periplasm] -> Alpha-Hydroxyalprazolam Glucuronide [cytosol] + proton [cytosol]

206. beta-glucuronidase reaction product export Alpha-Hydroxyalprazolam, periplasmatic
   Alpha-Hydroxyalprazolam [cytosol] -> Alpha-Hydroxyalprazolam [periplasm]

207. Alpha-Hydroxyalprazolam diffusion extracellular to periplasm
   Alpha-Hydroxyalprazolam [extracellular space] <-> Alpha-Hydroxyalprazolam [periplasm]

208. Desmethylalfentanil Glucuronide (AM14 Glucuronide) diffusion extracellular to periplasm
   Desmethylalfentanil Glucuronide (AM14 Glucuronide) [extracellular space] <-> Desmethylalfentanil Glucuronide (AM14 Glucuronide) [periplasm]

209. Glucuronate transport in via proton symport Desmethylalfentanil Glucuronide (AM14 Glucuronide), periplasmatic
   Desmethylalfentanil Glucuronide (AM14 Glucuronide) [periplasm] + proton [periplasm] -> Desmethylalfentanil Glucuronide (AM14 Glucuronide) [cytosol] + proton [cytosol]

210. beta-glucuronidase reaction product export Desmethylalfentanil (AM14), periplasmatic
   Desmethylalfentanil (AM14) [cytosol] -> Desmethylalfentanil (AM14) [periplasm]

211. Desmethylalfentanil (AM14) diffusion extracellular to periplasm
   Desmethylalfentanil (AM14) [extracellular space] <-> Desmethylalfentanil (AM14) [periplasm]

212. beta-glucuronidase reaction product export AM1c (cyclosporine), periplasmatic
   AM1c (cyclosporine) [cytosol] -> AM1c (cyclosporine) [periplasm]

213. AM1c (cyclosporine) diffusion extracellular to periplasm
   AM1c (cyclosporine) [extracellular space] <-> AM1c (cyclosporine) [periplasm]

214. AM1c-glucuronide (cyclosporine) diffusion extracellular to periplasm
   AM1c-glucuronide (cyclosporine) [extracellular space] <-> AM1c-glucuronide (cyclosporine) [periplasm]